One subsystem of 888828.3 (emmamglass/ProbioticsAndWomensHealth), a genome-scale metabolic model of Haemophilus parainfluenzae ATCC 33392: 6 reactions and 10 genes.
The model file names no subsystems; reactions are grouped by the subsystem or pathway that their identifiers have in BiGG, VMH, KEGG or MetaCyc, so a group may be only a fragment of its pathway.
The model names genes by KEGG entries, such as rob:CK5_16530. These are probably homologs, not this organism's own genes.

reaction | equation | compartment | EC | gene rule | PMID
reduced ferredoxin:dinitrogen oxidoreductase (ATP-hydrolysing) | N2 + 8 Reducedferredoxin + 16 H2O + 16 ATP <-> 8 Oxidizedferredoxin + H2 + 16 ADP + 16 Phosphate + 2 NH3 + 6 H+ | cytosol | 1.18.6.1 | rob:CK5_16530 | -
ATP:carbamate phosphotransferase | Carbamate + ATP <-> ADP + Carbamoylphosphate | cytosol | 2.7.2.2 | haxi:HAALTHF_04080n | -
ammonia:ferricytochrome-c oxidoreductase | 6 Cytochrome c3+ + 2 H2O + NH3 <-> Nitrite + 6 Cytochrome c2+ + 7 H+ | cytosol | 1.7.2.2 | cyo:CD187_22175 or hpr:PARA_00840 or hpr:PARA_00800 or dmt:DESME_10930 or cbra:A6J81_15195 or prag:EKN56_20175 | -
ammonium-hydroxide:NADP+ oxidoreductase | 3 NADH + 4 H+ + Nitrite -> NH4OH + H2O + 3 NAD | cytosol | 1.7.1.4 | vfu:vfu_A01564 | -
Nitrite Reductase (No-Forming) | H+ + Nitrite + Cytochrome c2+ <-> NO + H2O + Cytochrome c3+ | cytosol | 1.7.2.1 | hpr:PARA_18490 | -
Nitric-Oxide:Oxidized Azurin Oxidoreductase | Oxidized azurin + H2O + NO <-> Reduced azurin + H+ + Nitrite | cytosol | 1.7.2.1 | hpr:PARA_18490 | -

Genes: cyo:CD187_22175, hpr:PARA_00840, hpr:PARA_00800, dmt:DESME_10930, cbra:A6J81_15195, prag:EKN56_20175, rob:CK5_16530, haxi:HAALTHF_04080n, vfu:vfu_A01564, hpr:PARA_18490

Subsystem: Nitrogen metabolism